One subsystem of Setaria_italica_SEED_model (dengxiao01/model_contorl), a genome-scale metabolic model of Setaria italica: 248 reactions and 58 genes.
The model file names no subsystems; reactions are grouped by the subsystem or pathway that their identifiers have in BiGG, VMH, KEGG or MetaCyc, so a group may be only a fragment of its pathway.

1. Potassium uptake, EC 1.A.1.-.-
   K+ [extracellular_0] ⇌ K+ [cytosol_0]
   Genes: unknown gene

2. Glycine transporter
   Glycine [stroma_0] ⇌ Glycine [cytosol_0]
   Genes: unknown gene

3. Glycine transporter
   Glycine [mitochondria_0] ⇌ Glycine [cytosol_0]
   Genes: unknown gene

4. Glycine transporter
   Glycine [peroxisome_0] ⇌ Glycine [cytosol_0]
   Genes: unknown gene

5. Asparagine uptake
   L-Asparagine [stroma_0] ⇌ L-Asparagine [cytosol_0]
   Genes: unknown gene

6. Asparagine uptake
   L-Asparagine [mitochondria_0] ⇌ L-Asparagine [cytosol_0]
   Genes: unknown gene

7. Asparagine uptake
   L-Asparagine [peroxisome_0] ⇌ L-Asparagine [cytosol_0]
   Genes: unknown gene

8. tryptophan uptake
   L-Tryptophan [stroma_0] ⇌ L-Tryptophan [cytosol_0]
   Genes: unknown gene

9. tryptophan uptake
   L-Tryptophan [mitochondria_0] ⇌ L-Tryptophan [cytosol_0]
   Genes: unknown gene

10. tryptophan uptake
   L-Tryptophan [peroxisome_0] ⇌ L-Tryptophan [cytosol_0]
   Genes: unknown gene

11. Riboflavin permease
   Riboflavin [stroma_0] ⇌ Riboflavin [cytosol_0]
   Genes: unknown gene

12. Riboflavin permease
   Riboflavin [mitochondria_0] ⇌ Riboflavin [cytosol_0]
   Genes: unknown gene

13. sulfate permease
   Sulfate [extracellular_0] ⇌ Sulfate [cytosol_0]
   Genes: unknown gene

14. sulfate permease
   Sulfate [stroma_0] ⇌ Sulfate [cytosol_0]
   Genes: unknown gene

15. sulfate permease
   Sulfate [vacuole_0] ⇌ Sulfate [cytosol_0]
   Genes: unknown gene

16. Branched chain amino acid:H+ symporter (Valine)
   L-Valine [stroma_0] ⇌ L-Valine [cytosol_0]
   Genes: unknown gene

17. Branched chain amino acid:H+ symporter (Valine)
   L-Valine [mitochondria_0] ⇌ L-Valine [cytosol_0]
   Genes: unknown gene

18. Branched chain amino acid:H+ symporter (Valine)
   L-Valine [peroxisome_0] ⇌ L-Valine [cytosol_0]
   Genes: unknown gene

19. H2Ot5
   H2O [extracellular_0] ⇌ H2O [cytosol_0]
   Genes: unknown gene

20. H2Ot5
   H2O [stroma_0] ⇌ H2O [cytosol_0]
   Genes: unknown gene

21. H2Ot5
   H2O [mitochondria_0] ⇌ H2O [cytosol_0]
   Genes: unknown gene

22. H2Ot5
   H2O [vacuole_0] ⇌ H2O [cytosol_0]
   Genes: unknown gene

23. H2Ot5
   H2O [peroxisome_0] ⇌ H2O [cytosol_0]
   Genes: unknown gene

24. CO2 transporter via diffusion
   CO2 [extracellular_0] ⇌ CO2 [cytosol_0]
   Genes: unknown gene

25. CO2 transporter via diffusion d0
   CO2 [stroma_0] ⇌ CO2 [cytosol_0]
   Genes: unknown gene

26. CO2 transporter via diffusion m0
   CO2 [mitochondria_0] ⇌ CO2 [cytosol_0]
   Genes: unknown gene

27. O2 transport via diffusion
   O2 [extracellular_0] ⇌ O2 [cytosol_0]
   Genes: unknown gene

28. O2 transport via diffusion
   O2 [stroma_0] ⇌ O2 [cytosol_0]
   Genes: unknown gene

29. O2 transport via diffusion
   O2 [mitochondria_0] ⇌ O2 [cytosol_0]
   Genes: unknown gene

30. O2 transport via diffusion
   O2 [peroxisome_0] ⇌ O2 [cytosol_0]
   Genes: unknown gene

31. Urea transport via facilitate diffusion
   Urea [extracellular_0] ⇌ Urea [cytosol_0]
   Genes: unknown gene

32. Urea transport via facilitate diffusion
   Urea [stroma_0] ⇌ Urea [cytosol_0]
   Genes: unknown gene

33. Urea transport via facilitate diffusion
   Urea [mitochondria_0] ⇌ Urea [cytosol_0]
   Genes: unknown gene

34. L-arginine transport via diffusion (extracellular to periplasm)
   L-Arginine [stroma_0] ⇌ L-Arginine [cytosol_0]
   Genes: unknown gene

35. L-arginine transport via diffusion (extracellular to periplasm)
   L-Arginine [mitochondria_0] ⇌ L-Arginine [cytosol_0]
   Genes: unknown gene

36. L-arginine transport via diffusion (extracellular to periplasm)
   L-Arginine [peroxisome_0] ⇌ L-Arginine [cytosol_0]
   Genes: unknown gene

37. Chlorideproton antiport
   H+ [extracellular_0] + 2 Cl- [cytosol_0] ⇌ H+ [cytosol_0] + 2 Cl- [extracellular_0]
   Genes: unknown gene

38. CMP transport via diffusion (extracellular to periplasm)
   CMP [stroma_0] ⇌ CMP [cytosol_0]
   Genes: unknown gene

39. CMP transport via diffusion (extracellular to periplasm)
   CMP [mitochondria_0] ⇌ CMP [cytosol_0]
   Genes: unknown gene

40. CMP transport via diffusion (extracellular to periplasm)
   CMP [vacuole_0] ⇌ CMP [cytosol_0]
   Genes: unknown gene

41. L-cysteine transport via diffusion (extracellular to periplasm)
   L-Cysteine [stroma_0] ⇌ L-Cysteine [cytosol_0]
   Genes: unknown gene

42. L-cysteine transport via diffusion (extracellular to periplasm)
   L-Cysteine [mitochondria_0] ⇌ L-Cysteine [cytosol_0]
   Genes: unknown gene

43. formate transport via diffusion (extracellular to periplasm)
   Formate [stroma_0] ⇌ Formate [cytosol_0]
   Genes: unknown gene

44. formate transport via diffusion (extracellular to periplasm)
   Formate [mitochondria_0] ⇌ Formate [cytosol_0]
   Genes: unknown gene

45. formate transport via diffusion (extracellular to periplasm)
   Formate [vacuole_0] ⇌ Formate [cytosol_0]
   Genes: unknown gene

46. formate transport via diffusion (extracellular to periplasm)
   Formate [peroxisome_0] ⇌ Formate [cytosol_0]
   Genes: unknown gene

47. L-glutamate transport via diffusion (extracellular to periplasm)
   L-Glutamate [stroma_0] ⇌ L-Glutamate [cytosol_0]
   Genes: unknown gene

48. L-glutamate transport via diffusion (extracellular to periplasm)
   L-Glutamate [mitochondria_0] ⇌ L-Glutamate [cytosol_0]
   Genes: unknown gene

49. L-glutamate transport via diffusion (extracellular to periplasm)
   L-Glutamate [peroxisome_0] ⇌ L-Glutamate [cytosol_0]
   Genes: unknown gene

50. GTP transport via diffusion (extracellular to periplasm)
   GTP [stroma_0] ⇌ GTP [cytosol_0]
   Genes: unknown gene

51. GTP transport via diffusion (extracellular to periplasm)
   GTP [mitochondria_0] ⇌ GTP [cytosol_0]
   Genes: unknown gene

52. GTP transport via diffusion (extracellular to periplasm)
   GTP [vacuole_0] ⇌ GTP [cytosol_0]
   Genes: unknown gene

53. h2s transport (periplasm)
   H2S [stroma_0] ⇌ H2S [cytosol_0]
   Genes: unknown gene

54. h2s transport (periplasm)
   H2S [mitochondria_0] ⇌ H2S [cytosol_0]
   Genes: unknown gene

55. Hexadecanoate transport via facilitated irreversible diffusion (extracellular to periplasm)
   Palmitate [stroma_0] ⇌ Palmitate [cytosol_0]
   Genes: unknown gene

56. L-histidine transport via diffusion (extracellular to periplasm)
   L-Histidine [stroma_0] ⇌ L-Histidine [cytosol_0]
   Genes: unknown gene

57. L-histidine transport via diffusion (extracellular to periplasm)
   L-Histidine [mitochondria_0] ⇌ L-Histidine [cytosol_0]
   Genes: unknown gene

58. L-histidine transport via diffusion (extracellular to periplasm)
   L-Histidine [peroxisome_0] ⇌ L-Histidine [cytosol_0]
   Genes: unknown gene

59. proton transport via diffusion (extracellular to periplasm)
   H+ [extracellular_0] ⇌ H+ [cytosol_0]
   Genes: unknown gene

60. proton transport via diffusion (extracellular to periplasm)
   H+ [stroma_0] ⇌ H+ [cytosol_0]
   Genes: unknown gene

61. proton transport via diffusion (extracellular to periplasm)
   H+ [mitochondria_0] ⇌ H+ [cytosol_0]
   Genes: unknown gene

62. proton transport via diffusion (extracellular to periplasm)
   H+ [vacuole_0] ⇌ H+ [cytosol_0]
   Genes: unknown gene

63. L-isoleucine transport via diffusion (extracellular to periplasm)
   L-Isoleucine [stroma_0] ⇌ L-Isoleucine [cytosol_0]
   Genes: unknown gene

64. L-isoleucine transport via diffusion (extracellular to periplasm)
   L-Isoleucine [mitochondria_0] ⇌ L-Isoleucine [cytosol_0]
   Genes: unknown gene

65. L-isoleucine transport via diffusion (extracellular to periplasm)
   L-Isoleucine [peroxisome_0] ⇌ L-Isoleucine [cytosol_0]
   Genes: unknown gene

66. IMP transport via diffusion (extracellular to periplasm)
   IMP [stroma_0] ⇌ IMP [cytosol_0]
   Genes: unknown gene

67. L-leucine transport via diffusion (extracellular to periplasm)
   L-Leucine [stroma_0] ⇌ L-Leucine [cytosol_0]
   Genes: unknown gene

68. L-leucine transport via diffusion (extracellular to periplasm)
   L-Leucine [mitochondria_0] ⇌ L-Leucine [cytosol_0]
   Genes: unknown gene

69. L-leucine transport via diffusion (extracellular to periplasm)
   L-Leucine [peroxisome_0] ⇌ L-Leucine [cytosol_0]
   Genes: unknown gene

70. L-lysine transport via diffusion (extracellular to periplasm)
   L-Lysine [stroma_0] ⇌ L-Lysine [cytosol_0]
   Genes: unknown gene

71. L-lysine transport via diffusion (extracellular to periplasm)
   L-Lysine [mitochondria_0] ⇌ L-Lysine [cytosol_0]
   Genes: unknown gene

72. L-lysine transport via diffusion (extracellular to periplasm)
   L-Lysine [peroxisome_0] ⇌ L-Lysine [cytosol_0]
   Genes: unknown gene

73. L-methionine transport via diffusion (extracellular to periplasm)
   L-Methionine [stroma_0] ⇌ L-Methionine [cytosol_0]
   Genes: unknown gene

74. L-methionine transport via diffusion (extracellular to periplasm)
   L-Methionine [mitochondria_0] ⇌ L-Methionine [cytosol_0]
   Genes: unknown gene

75. L-methionine transport via diffusion (extracellular to periplasm)
   L-Methionine [peroxisome_0] ⇌ L-Methionine [cytosol_0]
   Genes: unknown gene

76. nitrite transport via diffusion (extracellular to periplasm)
   Nitrite [extracellular_0] ⇌ Nitrite [cytosol_0]
   Genes: unknown gene

77. nitrite transport via diffusion (extracellular to periplasm)
   Nitrite [stroma_0] ⇌ Nitrite [cytosol_0]
   Genes: unknown gene

78. nitrite transport via diffusion (extracellular to periplasm)
   Nitrite [mitochondria_0] ⇌ Nitrite [cytosol_0]
   Genes: unknown gene

79. nitrate transport via diffusion (extracellular to periplasm)
   Nitrate [extracellular_0] ⇌ Nitrate [cytosol_0]
   Genes: unknown gene

80. nitrate transport via diffusion (extracellular to periplasm)
   Nitrate [stroma_0] ⇌ Nitrate [cytosol_0]
   Genes: unknown gene

81. nitrate transport via diffusion (extracellular to periplasm)
   Nitrate [mitochondria_0] ⇌ Nitrate [cytosol_0]
   Genes: unknown gene

82. Octadecanoate transport via facilitated irreversible diffusion (extracellular to periplasm)
   ocdca [stroma_0] ⇌ ocdca [cytosol_0]
   Genes: unknown gene

83. ornithine transport via diffusion (extracellular to periplasm)
   Ornithine [cytosol_0] ⇌ Ornithine [stroma_0]
   Genes: unknown gene

84. ornithine transport via diffusion (extracellular to periplasm)
   Ornithine [cytosol_0] ⇌ Ornithine [mitochondria_0]
   Genes: unknown gene

85. ornithine transport via diffusion (extracellular to periplasm)
   Ornithine [cytosol_0] ⇌ Ornithine [peroxisome_0]
   Genes: unknown gene

86. Orotate transport via diffusion (extracellular to periplasm)
   Orotate [mitochondria_0] ⇌ Orotate [cytosol_0]
   Genes: unknown gene

87. L-phenylalanine transport via diffusion (extracellular to periplasm)
   L-Phenylalanine [stroma_0] ⇌ L-Phenylalanine [cytosol_0]
   Genes: unknown gene

88. L-phenylalanine transport via diffusion (extracellular to periplasm)
   L-Phenylalanine [mitochondria_0] ⇌ L-Phenylalanine [cytosol_0]
   Genes: unknown gene

89. L-phenylalanine transport via diffusion (extracellular to periplasm)
   L-Phenylalanine [peroxisome_0] ⇌ L-Phenylalanine [cytosol_0]
   Genes: unknown gene

90. phosphate transport via diffusion (extracellular to periplasm)
   Phosphate [extracellular_0] ⇌ Phosphate [cytosol_0]
   Genes: unknown gene

91. phosphate transport via diffusion (extracellular to periplasm)
   Phosphate [stroma_0] ⇌ Phosphate [cytosol_0]
   Genes: unknown gene

92. phosphate transport via diffusion (extracellular to periplasm)
   Phosphate [mitochondria_0] ⇌ Phosphate [cytosol_0]
   Genes: unknown gene

93. L-proline transport via diffusion (extracellular to periplasm)
   L-Proline [stroma_0] ⇌ L-Proline [cytosol_0]
   Genes: unknown gene

94. L-proline transport via diffusion (extracellular to periplasm)
   L-Proline [mitochondria_0] ⇌ L-Proline [cytosol_0]
   Genes: unknown gene

95. L-proline transport via diffusion (extracellular to periplasm)
   L-Proline [peroxisome_0] ⇌ L-Proline [cytosol_0]
   Genes: unknown gene

96. L-serine transport via diffusion (extracellular to periplasm)
   L-Serine [stroma_0] ⇌ L-Serine [cytosol_0]
   Genes: unknown gene

97. L-serine transport via diffusion (extracellular to periplasm)
   L-Serine [mitochondria_0] ⇌ L-Serine [cytosol_0]
   Genes: unknown gene

98. L-serine transport via diffusion (extracellular to periplasm)
   L-Serine [peroxisome_0] ⇌ L-Serine [cytosol_0]
   Genes: unknown gene

99. sucrose transport transport via diffusion (extracellular to periplasm)
   Sucrose [extracellular_0] ⇌ Sucrose [cytosol_0]
   Genes: unknown gene

100. sucrose transport transport via diffusion (extracellular to periplasm)
   Sucrose [stroma_0] ⇌ Sucrose [cytosol_0]
   Genes: unknown gene

101. sucrose transport transport via diffusion (extracellular to periplasm)
   Sucrose [vacuole_0] ⇌ Sucrose [cytosol_0]
   Genes: unknown gene

102. Thiamine transport via diffusion (extracellular to periplasm)
   Thiamin [stroma_0] ⇌ Thiamin [cytosol_0]
   Genes: unknown gene

103. L-threonine transport via diffusion (extracellular to periplasm)
   L-Threonine [stroma_0] ⇌ L-Threonine [cytosol_0]
   Genes: unknown gene

104. L-threonine transport via diffusion (extracellular to periplasm)
   L-Threonine [mitochondria_0] ⇌ L-Threonine [cytosol_0]
   Genes: unknown gene

105. L-threonine transport via diffusion (extracellular to periplasm)
   L-Threonine [peroxisome_0] ⇌ L-Threonine [cytosol_0]
   Genes: unknown gene

106. L-tyrosine transport via diffusion (extracellular to periplasm)
   L-Tyrosine [stroma_0] ⇌ L-Tyrosine [cytosol_0]
   Genes: unknown gene

107. L-tyrosine transport via diffusion (extracellular to periplasm)
   L-Tyrosine [mitochondria_0] ⇌ L-Tyrosine [cytosol_0]
   Genes: unknown gene

108. L-tyrosine transport via diffusion (extracellular to periplasm)
   L-Tyrosine [peroxisome_0] ⇌ L-Tyrosine [cytosol_0]
   Genes: unknown gene

109. uracil transport via diffusion (extracellular to periplasm)
   Uracil [stroma_0] ⇌ Uracil [cytosol_0]
   Genes: unknown gene

110. dTTP reversible uniport
   TTP [stroma_0] ⇌ TTP [cytosol_0]
   Genes: unknown gene

111. dTTP reversible uniport
   TTP [mitochondria_0] ⇌ TTP [cytosol_0]
   Genes: unknown gene

112. dTTP reversible uniport
   TTP [vacuole_0] ⇌ TTP [cytosol_0]
   Genes: unknown gene

113. Transport of tetrahydrofolate mitochondrial d0
   Tetrahydrofolate [stroma_0] ⇌ Tetrahydrofolate [cytosol_0]
   Genes: Si039461m or Si034917m or Si029517m

114. Transport of tetrahydrofolate mitochondrial m0
   Tetrahydrofolate [mitochondria_0] ⇌ Tetrahydrofolate [cytosol_0]
   Genes: Si039461m or Si034917m or Si029517m

115. Transport of tetrahydrofolate mitochondrial v0
   Tetrahydrofolate [vacuole_0] ⇌ Tetrahydrofolate [cytosol_0]
   Genes: Si039461m or Si034917m or Si029517m

116. Transport of pyruvate mitochondrial m0
   Pyruvate [mitochondria_0] + H+ [mitochondria_0] ⇌ Pyruvate [cytosol_0] + H+ [cytosol_0]
   Genes: Si014699m or Si014701m or Si031588m

117. NH3 mitochondrial transport
   NH3 [extracellular_0] ⇌ NH3 [cytosol_0]
   Genes: unknown gene

118. NH3 mitochondrial transport
   NH3 [stroma_0] ⇌ NH3 [cytosol_0]
   Genes: unknown gene

119. NH3 mitochondrial transport
   NH3 [mitochondria_0] ⇌ NH3 [cytosol_0]
   Genes: unknown gene

120. Tricarboxylate transport protein d0
   Citrate [stroma_0] + Isocitrate [cytosol_0] ⇌ Citrate [cytosol_0] + Isocitrate [stroma_0]
   Genes: unknown gene

121. Tricarboxylate transport protein m0
   Citrate [mitochondria_0] + Isocitrate [cytosol_0] ⇌ Citrate [cytosol_0] + Isocitrate [mitochondria_0]
   Genes: unknown gene

122. Tricarboxylate transport protein x0
   Citrate [peroxisome_0] + Isocitrate [cytosol_0] ⇌ Citrate [cytosol_0] + Isocitrate [peroxisome_0]
   Genes: unknown gene

123. S-Adenosyl-L-methionine reversible transport, mitochondrial
   S-Adenosyl-L-methionine [stroma_0] ⇌ S-Adenosyl-L-methionine [cytosol_0]
   Genes: unknown gene

124. S-Adenosyl-L-methionine reversible transport, mitochondrial
   S-Adenosyl-L-methionine [mitochondria_0] ⇌ S-Adenosyl-L-methionine [cytosol_0]
   Genes: unknown gene

125. Transport of S adenosyl L homocysteine mitochondrial d0
   S-Adenosyl-homocysteine [stroma_0] ⇌ S-Adenosyl-homocysteine [cytosol_0]
   Genes: unknown gene

126. Transport of S adenosyl L homocysteine mitochondrial m0
   S-Adenosyl-homocysteine [mitochondria_0] ⇌ S-Adenosyl-homocysteine [cytosol_0]
   Genes: unknown gene

127. 4-Hydroxybenzoate mitochondrial transport
   4-Hydroxybenzoate [mitochondria_0] ⇌ 4-Hydroxybenzoate [cytosol_0]
   Genes: unknown gene

128. 4-Aminobenzoate mitochondrial transport via diffusion
   ABEE [stroma_0] ⇌ ABEE [cytosol_0]
   Genes: unknown gene

129. 4-Aminobenzoate mitochondrial transport via diffusion
   ABEE [mitochondria_0] ⇌ ABEE [cytosol_0]
   Genes: unknown gene

130. (S)-Dihydrooroate nuclear transport
   S-Dihydroorotate [stroma_0] ⇌ S-Dihydroorotate [cytosol_0]
   Genes: unknown gene

131. (S)-Dihydrooroate nuclear transport
   S-Dihydroorotate [mitochondria_0] ⇌ S-Dihydroorotate [cytosol_0]
   Genes: unknown gene

132. glyoxylate transport, peroxisomal
   Glyoxalate [stroma_0] ⇌ Glyoxalate [cytosol_0]
   Genes: unknown gene

133. glyoxylate transport, peroxisomal
   Glyoxalate [mitochondria_0] ⇌ Glyoxalate [cytosol_0]
   Genes: unknown gene

134. glyoxylate transport, peroxisomal
   Glyoxalate [peroxisome_0] ⇌ Glyoxalate [cytosol_0]
   Genes: unknown gene

135. CO transporter via diffusion
   CO [extracellular_0] ⇌ CO [cytosol_0]
   Genes: unknown gene

136. CO transporter via diffusion
   CO [stroma_0] ⇌ CO [cytosol_0]
   Genes: unknown gene

137. CO transporter via diffusion
   CO [mitochondria_0] ⇌ CO [cytosol_0]
   Genes: unknown gene

138. CO transporter via diffusion
   CO [vacuole_0] ⇌ CO [cytosol_0]
   Genes: unknown gene

139. CO transporter via diffusion
   CO [peroxisome_0] ⇌ CO [cytosol_0]
   Genes: unknown gene

140. H2CO3 transport
   H2CO3 [stroma_0] ⇌ H2CO3 [cytosol_0]
   Genes: unknown gene

141. H2CO3 transport
   H2CO3 [mitochondria_0] ⇌ H2CO3 [cytosol_0]
   Genes: unknown gene

142. H2CO3 transport
   H2CO3 [vacuole_0] ⇌ H2CO3 [cytosol_0]
   Genes: unknown gene

143. H2CO3 transport
   H2CO3 [peroxisome_0] ⇌ H2CO3 [cytosol_0]
   Genes: unknown gene

144. CoA transporter
   CoA [stroma_0] ⇌ CoA [cytosol_0]
   Genes: unknown gene

145. CoA transporter
   CoA [mitochondria_0] ⇌ CoA [cytosol_0]
   Genes: unknown gene

146. Nicotinamide transport d0
   Nicotinamide [stroma_0] ⇌ Nicotinamide [cytosol_0]
   Genes: unknown gene

147. Nicotinamide transport m0
   Nicotinamide [mitochondria_0] ⇌ Nicotinamide [cytosol_0]
   Genes: unknown gene

148. EX_akg_e
   2-Oxoglutarate [stroma_0] ⇌ 2-Oxoglutarate [cytosol_0]
   Genes: unknown gene

149. EX_akg_e
   2-Oxoglutarate [mitochondria_0] ⇌ 2-Oxoglutarate [cytosol_0]
   Genes: unknown gene

150. EX_akg_e
   2-Oxoglutarate [peroxisome_0] ⇌ 2-Oxoglutarate [cytosol_0]
   Genes: unknown gene

151. EX_succ_e
   Succinate [stroma_0] ⇌ Succinate [cytosol_0]
   Genes: unknown gene

152. EX_succ_e
   Succinate [mitochondria_0] ⇌ Succinate [cytosol_0]
   Genes: unknown gene

153. EX_succ_e
   Succinate [peroxisome_0] ⇌ Succinate [cytosol_0]
   Genes: unknown gene

154. EX_fum_e
   Fumarate [stroma_0] ⇌ Fumarate [cytosol_0]
   Genes: unknown gene

155. EX_fum_e
   Fumarate [mitochondria_0] ⇌ Fumarate [cytosol_0]
   Genes: unknown gene

156. EX_fum_e
   Fumarate [peroxisome_0] ⇌ Fumarate [cytosol_0]
   Genes: unknown gene

157. transport of glycolate [cytosol-extraorganism](passive)
   Glycolate [stroma_0] ⇌ Glycolate [cytosol_0]
   Genes: unknown gene

158. transport of glycolate [cytosol-extraorganism](passive)
   Glycolate [mitochondria_0] ⇌ Glycolate [cytosol_0]
   Genes: unknown gene

159. transport of glycolate [cytosol-extraorganism](passive)
   Glycolate [peroxisome_0] ⇌ Glycolate [cytosol_0]
   Genes: unknown gene

160. acetyl-CoA transport, nuclear
   Acetyl-CoA [stroma_0] ⇌ Acetyl-CoA [cytosol_0]
   Genes: unknown gene

161. acetyl-CoA transport, nuclear
   Acetyl-CoA [mitochondria_0] ⇌ Acetyl-CoA [cytosol_0]
   Genes: unknown gene

162. farnesyl diphosphate transport (mitochondrial)
   Farnesyldiphosphate [stroma_0] ⇌ Farnesyldiphosphate [cytosol_0]
   Genes: unknown gene

163. NADP transporter
   NADP [stroma_0] ⇌ NADP [cytosol_0]
   Genes: unknown gene

164. NADP transporter
   NADP [mitochondria_0] ⇌ NADP [cytosol_0]
   Genes: unknown gene

165. NAD plus transport Peroxisomal membrane d0
   NAD [stroma_0] ⇌ NAD [cytosol_0]
   Genes: unknown gene

166. NAD plus transport Peroxisomal membrane m0
   NAD [mitochondria_0] ⇌ NAD [cytosol_0]
   Genes: unknown gene

167. Oxaloacetate transport
   Oxaloacetate [stroma_0] ⇌ Oxaloacetate [cytosol_0]
   Genes: unknown gene

168. Oxaloacetate transport
   Oxaloacetate [mitochondria_0] ⇌ Oxaloacetate [cytosol_0]
   Genes: unknown gene

169. Oxaloacetate transport
   Oxaloacetate [peroxisome_0] ⇌ Oxaloacetate [cytosol_0]
   Genes: unknown gene

170. NADH dehydrogenase (ubiquinone-8 & 4 protons), EC 1.6.5.3
   NADH [mitochondria_0] + 5 H+ [mitochondria_0] + Ubiquinone-8 [mitochondria_0] → NAD [mitochondria_0] + 4 H+ [mitochondria_IMMem_0] + Ubiquinol-8 [mitochondria_0]
   Genes: Si020747m or Si020767m or Si020791m or Si024162m or Si020754m or Si023932m or Si037847m or Si037946m or Si038197m or Si011436m or Si037759m or Si003323m or Si040009m or Si017076m or Si039369m or Si007679m or Si018953m or Si038144m or Si038049m or Si007567m or Si029406m or Si022901m or Si034403m or Si019166m or Si020764m or Si020749m or Si031362m or Si014756m or Si014696m or Si002974m or Si023285m or Si036371m

171. deoxyadenosine transport
   5'-Deoxyadenosine [stroma_0] ⇌ 5'-Deoxyadenosine [cytosol_0]
   Genes: unknown gene

172. deoxyadenosine transport
   5'-Deoxyadenosine [mitochondria_0] ⇌ 5'-Deoxyadenosine [cytosol_0]
   Genes: unknown gene

173. TRANS-RXNAVI-26408
   Oleate [stroma_0] ⇌ Oleate [cytosol_0]
   Genes: unknown gene

174. EX_gln_L_e
   L-Glutamine [stroma_0] ⇌ L-Glutamine [cytosol_0]
   Genes: unknown gene

175. EX_gln_L_e
   L-Glutamine [mitochondria_0] ⇌ L-Glutamine [cytosol_0]
   Genes: unknown gene

176. EX_gln_L_e
   L-Glutamine [peroxisome_0] ⇌ L-Glutamine [cytosol_0]
   Genes: unknown gene

177. TRANS-RXN0-240.cp
   BIOT [mitochondria_0] ⇌ BIOT [cytosol_0]
   Genes: unknown gene

178. JM_Cre_737
   ATP [cytosol_0] + ADP [stroma_0] ⇌ ATP [stroma_0] + ADP [cytosol_0]
   Genes: unknown gene

179. JM_Cre_737
   ATP [cytosol_0] + ADP [mitochondria_0] ⇌ ATP [mitochondria_0] + ADP [cytosol_0]
   Genes: unknown gene

180. JM_Cre_737
   ATP [cytosol_0] + ADP [vacuole_0] ⇌ ATP [vacuole_0] + ADP [cytosol_0]
   Genes: unknown gene

181. TRANS-RXNAVI-12503.ce
   beta-D-Glucose 6-phosphate [stroma_0] ⇌ beta-D-Glucose 6-phosphate [cytosol_0]
   Genes: unknown gene

182. ABC TRANSPORTER 1
   ATP [stroma_0] ⇌ ATP [cytosol_0]
   Genes: unknown gene

183. ABC TRANSPORTER 1
   ATP [mitochondria_0] ⇌ ATP [cytosol_0]
   Genes: unknown gene

184. ABC TRANSPORTER 1
   ATP [vacuole_0] ⇌ ATP [cytosol_0]
   Genes: unknown gene

185. CTP transport via diffusion
   CTP [stroma_0] ⇌ CTP [cytosol_0]
   Genes: unknown gene

186. CTP transport via diffusion
   CTP [mitochondria_0] ⇌ CTP [cytosol_0]
   Genes: unknown gene

187. CTP transport via diffusion
   CTP [vacuole_0] ⇌ CTP [cytosol_0]
   Genes: unknown gene

188. TRANS-RXNAVI-26378
   UTP [stroma_0] ⇌ UTP [cytosol_0]
   Genes: unknown gene

189. TRANS-RXNAVI-26378
   UTP [mitochondria_0] ⇌ UTP [cytosol_0]
   Genes: unknown gene

190. TRANS-RXNAVI-26378
   UTP [vacuole_0] ⇌ UTP [cytosol_0]
   Genes: unknown gene

191. PPI transport
   PPi [stroma_0] ⇌ PPi [cytosol_0]
   Genes: unknown gene

192. PPI transport
   PPi [mitochondria_0] ⇌ PPi [cytosol_0]
   Genes: unknown gene

193. PPI transport
   PPi [vacuole_0] ⇌ PPi [cytosol_0]
   Genes: unknown gene

194. PPI transport
   PPi [peroxisome_0] ⇌ PPi [cytosol_0]
   Genes: unknown gene

195. TRANS-RXNAVI-26920.ce
   NADH [stroma_0] ⇌ NADH [cytosol_0]
   Genes: unknown gene

196. TRANS-RXNAVI-26920.ce
   NADH [mitochondria_0] ⇌ NADH [cytosol_0]
   Genes: unknown gene

197. Ex16
   hn [extracellular_0] ⇌ hn [stroma_0]
   Genes: unknown gene

198. AMP transport via diffusion
   AMP [mitochondria_0] ⇌ AMP [cytosol_0]
   Genes: unknown gene

199. JM_Cre_725
   Glyceraldehyde3-phosphate [stroma_0] ⇌ Glyceraldehyde3-phosphate [cytosol_0]
   Genes: unknown gene

200. JM_Cre_725
   Glyceraldehyde3-phosphate [mitochondria_0] ⇌ Glyceraldehyde3-phosphate [cytosol_0]
   Genes: unknown gene

201. JM_Cre_725
   Glyceraldehyde3-phosphate [peroxisome_0] ⇌ Glyceraldehyde3-phosphate [cytosol_0]
   Genes: unknown gene

202. TCP8
   Glycerone-phosphate [stroma_0] ⇌ Glycerone-phosphate [cytosol_0]
   Genes: unknown gene

203. TCP8
   Glycerone-phosphate [mitochondria_0] ⇌ Glycerone-phosphate [cytosol_0]
   Genes: unknown gene

204. TCP8
   Glycerone-phosphate [peroxisome_0] ⇌ Glycerone-phosphate [cytosol_0]
   Genes: unknown gene

205. TPT APE2 ACCLIMATION OF PHOTOSYNTHESIS TO ENVIRONMENT d0
   3-Phosphoglycerate [stroma_0] ⇌ 3-Phosphoglycerate [cytosol_0]
   Genes: unknown gene

206. TPT APE2 ACCLIMATION OF PHOTOSYNTHESIS TO ENVIRONMENT m0
   3-Phosphoglycerate [mitochondria_0] ⇌ 3-Phosphoglycerate [cytosol_0]
   Genes: unknown gene

207. TPT APE2 ACCLIMATION OF PHOTOSYNTHESIS TO ENVIRONMENT x0
   3-Phosphoglycerate [peroxisome_0] ⇌ 3-Phosphoglycerate [cytosol_0]
   Genes: unknown gene

208. AMP transport via diffusion
   AMP [stroma_0] ⇌ AMP [cytosol_0]
   Genes: unknown gene

209. 10-Formyltetrahydrofolate transport via diffusion
   10-Formyltetrahydrofolate [stroma_0] ⇌ 10-Formyltetrahydrofolate [cytosol_0]
   Genes: Si039461m or Si034917m or Si029517m

210. 10-Formyltetrahydrofolate transport via diffusion
   10-Formyltetrahydrofolate [mitochondria_0] ⇌ 10-Formyltetrahydrofolate [cytosol_0]
   Genes: Si039461m or Si034917m or Si029517m

211. 10-Formyltetrahydrofolate transport via diffusion
   10-Formyltetrahydrofolate [vacuole_0] ⇌ 10-Formyltetrahydrofolate [cytosol_0]
   Genes: Si039461m or Si034917m or Si029517m

212. d0
   Thiamine phosphate [stroma_0] ⇌ Thiamine phosphate [cytosol_0]
   Genes: unknown gene

213. d0
   Pyridoxine phosphate [stroma_0] ⇌ Pyridoxine phosphate [cytosol_0]
   Genes: unknown gene

214. m0
   Pyridoxine phosphate [mitochondria_0] ⇌ Pyridoxine phosphate [cytosol_0]
   Genes: unknown gene

215. x0
   Pyridoxine phosphate [peroxisome_0] ⇌ Pyridoxine phosphate [cytosol_0]
   Genes: unknown gene

216. D-glycerate transport via diffusion
   Glycerate [stroma_0] ⇌ Glycerate [cytosol_0]
   Genes: unknown gene

217. D-glycerate transport via diffusion
   Glycerate [mitochondria_0] ⇌ Glycerate [cytosol_0]
   Genes: unknown gene

218. D-glycerate transport via diffusion
   Glycerate [peroxisome_0] ⇌ Glycerate [cytosol_0]
   Genes: unknown gene

219. JM_Cre_685
   Chorismate [stroma_0] ⇌ Chorismate [cytosol_0]
   Genes: unknown gene

220. JM_Cre_685
   Chorismate [mitochondria_0] ⇌ Chorismate [cytosol_0]
   Genes: unknown gene

221. JM_Cre_685
   Chorismate [peroxisome_0] ⇌ Chorismate [cytosol_0]
   Genes: unknown gene

222. d0
   5-Formyltetrahydrofolate [stroma_0] ⇌ 5-Formyltetrahydrofolate [cytosol_0]
   Genes: Si039461m or Si034917m or Si029517m

223. m0
   5-Formyltetrahydrofolate [mitochondria_0] ⇌ 5-Formyltetrahydrofolate [cytosol_0]
   Genes: Si039461m or Si034917m or Si029517m

224. v0
   5-Formyltetrahydrofolate [vacuole_0] ⇌ 5-Formyltetrahydrofolate [cytosol_0]
   Genes: Si039461m or Si034917m or Si029517m

225. d0
   NADPH [stroma_0] ⇌ NADPH [cytosol_0]
   Genes: unknown gene

226. m0
   NADPH [mitochondria_0] ⇌ NADPH [cytosol_0]
   Genes: unknown gene

227. dimethylallyl-diphosphate transport
   DMAPP [stroma_0] ⇌ DMAPP [cytosol_0]
   Genes: unknown gene

228. beta fructose 6 phosphate transport chloroplast d0
   6-O-phosphonato-beta-D-fructofuranose [stroma_0] ⇌ 6-O-phosphonato-beta-D-fructofuranose [cytosol_0]
   Genes: unknown gene

229. KAPA transport Peroxisomal membrane m0
   8-Amino-7-oxononanoate [mitochondria_0] ⇌ 8-Amino-7-oxononanoate [cytosol_0]
   Genes: unknown gene

230. KAPA transport Peroxisomal membrane x0
   8-Amino-7-oxononanoate [peroxisome_0] ⇌ 8-Amino-7-oxononanoate [cytosol_0]
   Genes: unknown gene

231. hydroxymethyldihydropterin transport Mitochondrial membrane m0
   6-hydroxymethyl dihydropterin [mitochondria_0] ⇌ 6-hydroxymethyl dihydropterin [cytosol_0]
   Genes: unknown gene

232. 5-Methyltetrahydrofolate transport via diffusion
   5-Methyltetrahydrofolate [cytosol_0] ⇌ 5-Methyltetrahydrofolate [stroma_0]
   Genes: Si039461m or Si034917m or Si029517m

233. 5-Methyltetrahydrofolate transport via diffusion
   5-Methyltetrahydrofolate [cytosol_0] ⇌ 5-Methyltetrahydrofolate [mitochondria_0]
   Genes: Si039461m or Si034917m or Si029517m

234. 5-Methyltetrahydrofolate transport via diffusion
   5-Methyltetrahydrofolate [cytosol_0] ⇌ 5-Methyltetrahydrofolate [vacuole_0]
   Genes: Si039461m or Si034917m or Si029517m

235. 5,10-Methylenetetrahydrofolate transport, diffusion
   5-10-Methylenetetrahydrofolate [cytosol_0] ⇌ 5-10-Methylenetetrahydrofolate [stroma_0]
   Genes: Si039461m or Si034917m or Si029517m

236. 5,10-Methylenetetrahydrofolate transport, diffusion
   5-10-Methylenetetrahydrofolate [cytosol_0] ⇌ 5-10-Methylenetetrahydrofolate [mitochondria_0]
   Genes: Si039461m or Si034917m or Si029517m

237. 5,10-Methylenetetrahydrofolate transport, diffusion
   5-10-Methylenetetrahydrofolate [cytosol_0] ⇌ 5-10-Methylenetetrahydrofolate [vacuole_0]
   Genes: Si039461m or Si034917m or Si029517m

238. 5 10 Methylenyltetrahydrofolate Transport d0
   5-10-Methenyltetrahydrofolate [cytosol_0] ⇌ 5-10-Methenyltetrahydrofolate [stroma_0]
   Genes: Si039461m or Si034917m or Si029517m

239. 5 10 Methylenyltetrahydrofolate Transport m0
   5-10-Methenyltetrahydrofolate [cytosol_0] ⇌ 5-10-Methenyltetrahydrofolate [mitochondria_0]
   Genes: Si039461m or Si034917m or Si029517m

240. 5 10 Methylenyltetrahydrofolate Transport v0
   5-10-Methenyltetrahydrofolate [cytosol_0] ⇌ 5-10-Methenyltetrahydrofolate [vacuole_0]
   Genes: Si039461m or Si034917m or Si029517m

241. Hydrouracil Transport d0
   Hydrouracil [cytosol_0] ⇌ Hydrouracil [stroma_0]
   Genes: unknown gene

242. S Adenosyl 4 methylthio 2 oxobutanoate Transport m0
   S-Adenosyl-4-methylthio-2-oxobutanoate [cytosol_0] ⇌ S-Adenosyl-4-methylthio-2-oxobutanoate [mitochondria_0]
   Genes: unknown gene

243. Solanesyl diphosphate Transport d0
   Solanesyl diphosphate [cytosol_0] ⇌ Solanesyl diphosphate [stroma_0]
   Genes: unknown gene

244. Solanesyl diphosphate Transport m0
   Solanesyl diphosphate [cytosol_0] ⇌ Solanesyl diphosphate [mitochondria_0]
   Genes: unknown gene

245. Ubiquinone 9 Transport m0
   2,3-dimethoxy-5-methyl-6-[(2E,6E,10E,14E,18E,22E,26E,30E)-3,7,11,15,19,23,27,31,35-nonamethylhexatriaconta-2,6,10,14,18,22,26,30,34-nonaen-1-yl]benzene-1,4-diol [cytosol_0] ⇌ 2,3-dimethoxy-5-methyl-6-[(2E,6E,10E,14E,18E,22E,26E,30E)-3,7,11,15,19,23,27,31,35-nonamethylhexatriaconta-2,6,10,14,18,22,26,30,34-nonaen-1-yl]benzene-1,4-diol [mitochondria_0]
   Genes: unknown gene

246. Plastoquinone Transport d0
   Plastoquinol-9 [cytosol_0] ⇌ Plastoquinol-9 [stroma_0]
   Genes: unknown gene

247. cytochrome-c reductase (ubiquinol8: 4 protons translocated), EC 1.10.2.2
   2 H+ [mitochondria_0] + 2 Cytochrome c3+ [mitochondria_0] + Ubiquinol-8 [mitochondria_0] ⇌ 4 H+ [mitochondria_IMMem_0] + 2 Cytochrome c2+ [mitochondria_0] + Ubiquinone-8 [mitochondria_0]
   Genes: Si001127m or Si035123m or Si020735m or Si010825m or Si018065m or Si031473m or Si038036m or Si038032m or Si007730m or Si014143m or Si002520m

248. cytochrome c oxidase Complex IV
   O2 [mitochondria_0] + 8 H+ [mitochondria_0] + 4 Cytochrome c2+ [mitochondria_0] → 2 H2O [mitochondria_0] + 4 H+ [mitochondria_IMMem_0] + 4 Cytochrome c3+ [mitochondria_0]
   Genes: Si040024m or Si020795m or Si020771m or Si020757m or Si038223m or Si011907m or Si031251m or Si039076m or Si024179m

Genes: Si039461m, Si034917m, Si029517m, Si014699m, Si014701m, Si031588m, Si001127m, Si035123m, Si020735m, Si010825m, Si018065m, Si031473m, Si038036m, Si038032m, Si007730m, Si014143m, Si002520m, Si020747m, Si020767m, Si020791m, Si024162m, Si020754m, Si023932m, Si037847m, Si037946m, Si038197m, Si011436m, Si037759m, Si003323m, Si040009m, Si017076m, Si039369m, Si007679m, Si018953m, Si038144m, Si038049m, Si007567m, Si029406m, Si022901m, Si034403m, Si019166m, Si020764m, Si020749m, Si031362m, Si014756m, Si014696m, Si002974m, Si023285m, Si036371m, Si040024m, Si020795m, Si020771m, Si020757m, Si038223m, Si011907m, Si031251m, Si039076m, Si024179m

Subsystem: Transport